Borkfalkia_sp904373255_corn_gapFilled_adapted (ParkinsonLab/Chicken_microbiome): Reactions with no subsystem (part 2 of 2)
Organism: an organism or community that the file does not name
352 reactions and 35 genes.

- H+ [extracellular space] + L-Fucose [extracellular space] ⇌ H+ [cytosol] + L-Fucose [cytosol]. L-fucose transport via proton symport, encoded by k141_436_2557_1403.
- H2O [cytosol] + ATP [cytosol] + L-Alanine [extracellular space] → H+ [cytosol] + ADP [cytosol] + Phosphate [cytosol] + L-Alanine [cytosol]. L-alanine transport via ABC system (periplasm) (EC 3.6.3.22), encoded by k141_408_17594_16587 or k141_440_2293_3150.
- H+ [cytosol] + 2 Cl- [extracellular space] ⇌ H+ [extracellular space] + 2 Cl- [cytosol]. Chloride/proton antiport, encoded by k141_60_3608_4636.
- H+ [extracellular space] + Deoxyguanosine [extracellular space] ⇌ H+ [cytosol] + Deoxyguanosine [cytosol]. deoxyguanosine transport in via proton symport (periplasm), encoded by k141_255_25393_23660.
- H2O [cytosol] + ATP [cytosol] + Hg2+ [cytosol] → H+ [cytosol] + ADP [cytosol] + Phosphate [cytosol] + Hg2+ [extracellular space]. Mercury (Hg+2) ABC transporter (periplasm), encoded by k141_331_17956_20220.
- H2O [cytosol] + ATP [cytosol] + K+ [extracellular space] → H+ [cytosol] + ADP [cytosol] + Phosphate [cytosol] + K+ [cytosol]. K(+)-importing ATPase (EC 3.6.3.10, 3.6.3.12, 7.2.2.d), encoded by k141_344_6202_3578 or k141_430_1582_4242.
- H2O [cytosol] + ATP [cytosol] + Maltotetraose [extracellular space] → H+ [cytosol] + ADP [cytosol] + Phosphate [cytosol] + Maltotetraose [cytosol]. maltotetraose transport via ABC system (periplasm) (EC 3.6.3.18, 7.5.2.1), encoded by k141_436_2473_1403.
- H2O [cytosol] + ATP [cytosol] + Mg [extracellular space] → H+ [cytosol] + ADP [cytosol] + Phosphate [cytosol] + Mg [cytosol]. Mg2+-importing ATPase (EC 3.6.3.2, 7.2.2.m), encoded by k141_344_6202_3578 or k141_430_1597_4242 or k141_434_353_2953.
- H2O [cytosol] + ATP [cytosol] + Pb [cytosol] → H+ [cytosol] + ADP [cytosol] + Phosphate [cytosol] + Pb [extracellular space]. Lead (Pb+2) ABC transporter, encoded by k141_255_13550_11283 or k141_331_17956_20220.
- H2O [cytosol] + ATP [cytosol] + K+ [extracellular space] → ADP [cytosol] + Phosphate [cytosol] + H+ [extracellular space] + K+ [cytosol]. H+/K+ gastric/non-gastric P-ATPase and ABC ATPase, encoded by k141_344_6202_3578 or k141_430_1582_4242.
- H2O [cytosol] + ATP [cytosol] + Na+ [cytosol] + K+ [extracellular space] → H+ [cytosol] + ADP [cytosol] + Phosphate [cytosol] + Na+ [extracellular space] + K+ [cytosol]. Na+/K+-exchanging ATPase, encoded by k141_344_6202_3578 or k141_430_1582_4242.
- Na+ [extracellular space] + K+ [cytosol] ⇌ Na+ [cytosol] + K+ [extracellular space]. potassium sodium antiporter, encoded by k141_106_1074_2471.
- H2O [cytosol] + ATP [cytosol] + D-Arabinose [extracellular space] → H+ [cytosol] + ADP [cytosol] + Phosphate [cytosol] + D-Arabinose [cytosol]. L-arabinose transport via ABC system, encoded by k141_436_2557_1403.
- H2O [cytosol] + ATP [cytosol] + L-Serine [extracellular space] → H+ [cytosol] + ADP [cytosol] + Phosphate [cytosol] + L-Serine [cytosol]. ATP phosphohydrolase (polar-amino-acid-importing) (EC 3.6.3.21), encoded by k141_440_2293_3150.
- H2O [cytosol] + ATP [cytosol] + Maltodextrin [extracellular space] → H+ [cytosol] + ADP [cytosol] + Phosphate [cytosol] + Maltodextrin [cytosol]. rxn11140, encoded by k141_436_2557_1403.
- H+ [cytosol] + NADH [cytosol] + 2 Na+ [cytosol] + Ubiquinone-8 [cytosol] → NAD [cytosol] + 2 Na+ [extracellular space] + Ubiquinol-8 [cytosol]. NADH-Ubiquinone Oxidoreductase (Na+ translocating), encoded by k141_106_1074_2471 or k141_476_8206_6824.
- H2O [cytosol] + ATP [cytosol] + GABA [extracellular space] → H+ [cytosol] + ADP [cytosol] + Phosphate [cytosol] + GABA [cytosol]. 4-Aminobutyrate transport via ABC system, encoded by k141_436_2557_1415.
- H2O [cytosol] + ATP [cytosol] + D-Mannose [extracellular space] → H+ [cytosol] + ADP [cytosol] + Phosphate [cytosol] + D-Mannose [cytosol]. D-mannose transport via ABC system, encoded by k141_408_17567_16614 or k141_436_2557_1403.
- H2O [cytosol] + ATP [cytosol] + D-Mannitol [extracellular space] → H+ [cytosol] + ADP [cytosol] + Phosphate [cytosol] + D-Mannitol [cytosol]. D-mannitol transport via ABC system, encoded by k141_436_2557_1403.
- H2O [cytosol] + ATP [cytosol] + Folate [extracellular space] → H+ [cytosol] + ADP [cytosol] + Phosphate [cytosol] + Folate [cytosol]. folate ABC transporter, encoded by k141_190_598_1500.
- H2O [extracellular space] ⇌ H2O [cytosol]. H2Ot5, no gene assigned.
- NH3 [extracellular space] ⇌ NH3 [cytosol]. Ammonia transport via diffusion, no gene assigned.
- CO2 [extracellular space] ⇌ CO2 [cytosol]. CO2 transporter via diffusion, no gene assigned.
- O2 [extracellular space] ⇌ O2 [cytosol]. O2 transport via diffusion, no gene assigned.
- H+ [extracellular space] + 5-Methylthio-D-ribose [extracellular space] ⇌ H+ [cytosol] + 5-Methylthio-D-ribose [cytosol]. 5-Methylthio-D-ribose transport in/out via proton symport, no gene assigned.
- H+ [extracellular space] + Propionate [extracellular space] ⇌ H+ [cytosol] + Propionate [cytosol]. propionate transp or t in via proton symp or t (EC 2.A.20.-.-), no gene assigned.
- Urea [extracellular space] ⇌ Urea [cytosol]. Urea transport via facilitate diffusion, no gene assigned.
- (R)-1,2-Propanediol [cytosol] ⇌ (R)-1,2-Propanediol [extracellular space]. (R)-Propane-1,2-diol transport via diffusion (extracellular to periplasm), no gene assigned.
- 1,2-Propanediol [cytosol] ⇌ 1,2-Propanediol [extracellular space]. (S)-Propane-1,2-diol transport via diffusion (extracellular to periplasm), no gene assigned.
- HCN [cytosol] ⇌ HCN [extracellular space]. Cyanide transport via diffusion (extracellular to periplasm), no gene assigned.
- DMSO [cytosol] ⇌ DMSO [extracellular space]. Dimethyl sulfoxide transport via diffusion (extracellular to periplasm), no gene assigned.
- Methyl sulfide [cytosol] ⇌ Methyl sulfide [extracellular space]. Dimethyl sulfide transport via diffusion (extracellular to periplasm), no gene assigned.
- Ethanol [cytosol] ⇌ Ethanol [extracellular space]. ethanol transport via diffusion (extracellular to periplasm), no gene assigned.
- D-Glyceraldehyde [cytosol] ⇌ D-Glyceraldehyde [extracellular space]. Glyceraldehyde transport via diffusion (extracellular to periplasm), no gene assigned.
- H2O2 [cytosol] ⇌ H2O2 [extracellular space]. hydrogen peroxide transport via diffusion (external), no gene assigned.
- indol [cytosol] ⇌ indol [extracellular space]. Indole transport via diffusion (extracellular to periplasm), no gene assigned.
- Molybdate [cytosol] ⇌ Molybdate [extracellular space]. molybdate transport via diffusion (extracellular to periplasm), no gene assigned.
- Nitrous oxide [cytosol] ⇌ Nitrous oxide [extracellular space]. nitrious oxide transport via diffusion (extracellular to periplasm), no gene assigned.
- NO [cytosol] ⇌ NO [extracellular space]. nitric oxide transport via diffusion (extracellular to periplasm), no gene assigned.
- Propanal [cytosol] ⇌ Propanal [extracellular space]. propanal transport via diffusion (extracellular to periplasm), no gene assigned.
- (CH3)3NO [cytosol] ⇌ (CH3)3NO [extracellular space]. Trimethylamine N-oxide transport via diffusion (extracellular to periplasm), no gene assigned.
- MTTL [extracellular space] ⇌ MTTL [cytosol]. Methanethiol Transport, no gene assigned.
- Methane [extracellular space] ⇌ Methane [cytosol]. Methane Transport, no gene assigned.
- Methanol [extracellular space] ⇌ Methanol [cytosol]. Methanol diffusion, no gene assigned.
- N2 [extracellular space] ⇌ N2 [cytosol]. Nitrogen exchange, diffusion, no gene assigned.
- hn [extracellular space] ⇌ hn [cytosol]. Ex16, no gene assigned.
- n-Butanol [cytosol] ⇌ n-Butanol [extracellular space]. TrnRxn_cpd03662, no gene assigned.
- Acetone [cytosol] ⇌ Acetone [extracellular space]. Acetone diffusion, no gene assigned.
- 1,3-Propanediol [cytosol] ⇌ 1,3-Propanediol [extracellular space]. rxn90023_c0, no gene assigned.
- H2O + GTP → 2 H+ + Formate + 7,8-Dihydroneopterin 3'-triphosphate in the cytosol. GTP 7,8-8,9-dihydrolase (EC 3.5.4.16), no gene assigned.
- ATP + Formate + Tetrahydrofolate → ADP + Phosphate + 10-Formyltetrahydrofolate in the cytosol. Formate:tetrahydrofolate ligase (ADP-forming) (EC 6.3.4.3), no gene assigned.
- ATP + Formate + GAR → H+ + ADP + Phosphate + N-Formyl-GAR in the cytosol. glycinamide ribonucleotide transformylase (EC 2.1.2.-), no gene assigned.
- H2O + ATP + L-Glutamine + N-Formyl-GAR → H+ + ADP + Phosphate + L-Glutamate + 5'-Phosphoribosylformylglycinamidine in the cytosol. 5'-Phosphoribosylformylglycinamide:L-glutamine amido-ligase (ADP-forming) (EC 6.3.5.3), no gene assigned.
- ATP + 5'-Phosphoribosylformylglycinamidine → H+ + ADP + Phosphate + AIR in the cytosol. 2-(Formamido)-N1-(5-phosphoribosyl)acetamidine cyclo-ligase (ADP-forming) (EC 6.3.3.1), no gene assigned.
- CO2 + H2O + ATP + AIR → 2 H+ + ADP + Phosphate + 5'-Phosphoribosyl-4-carboxy-5-aminoimidazole in the cytosol. phosphoribosylaminoimidazole carboxylase (ATP-dependent), no gene assigned.
- ATP + Formate + AICAR → ADP + Phosphate + FAICAR in the cytosol. 5-formaminoimidazole-4-carboxamide-1-beta-D-ribofuranosyl 5'-monophosphate synthetase (EC 6.3.4.-, 6.3.4.23), no gene assigned.
- H2O + IMP ⇌ FAICAR in the cytosol. IMP 1,2-hydrolase (decyclizing) (EC 2.1.2.3, 3.5.4.10), no gene assigned.
- H+ + ATP + Formate → CO2 + H2O + dATP in the cytosol. Anaerobic Adenosine desoxribonucleotide-triphosphate reductase, no gene assigned.
- H+ + Formate + CTP → CO2 + H2O + dCTP in the cytosol. Anaerobic Cytosine desoxribonucleotide-triphosphate reductase, no gene assigned.
- H+ + Formate + GTP → CO2 + H2O + dGTP in the cytosol. Anaerobic Guanine desoxribonucleotide-triphosphate reductase, no gene assigned.
- H+ + Formate + UTP → CO2 + H2O + dUTP in the cytosol. Anaerobic Uridine desoxribonucleotide-triphosphate reductase, no gene assigned.
- ATP + dUDP ⇌ ADP + dUTP in the cytosol. ATP:dUDP phosphotransferase (EC 2.7.4.6), no gene assigned.
- H2O + 7,8-Dihydroneopterin 3'-triphosphate → H+ + PPi + Dihydroneopterin phosphate in the cytosol. Dihydroneopterin triphosphate pyrophosphatase (EC 3.6.1.-, 3.6.1.67), no gene assigned.
- Phosphate + Dihydroneopterin ⇌ H2O + Dihydroneopterin phosphate in the cytosol. Dihydroneopterin monophosphate dephosphorylase (EC 3.6.1.-), no gene assigned.
- 2-Phospho-D-glycerate ⇌ H2O + Phosphoenolpyruvate in the cytosol. 2-phospho-D-glycerate hydro-lyase (phosphoenolpyruvate-forming) (EC 4.2.1.11), no gene assigned.
- Phosphoenolpyruvate [cytosol] + Sucrose [extracellular space] → Pyruvate [cytosol] + 6-Phosphosucrose [cytosol]. sucrose transport via PEP:Pyr PTS, no gene assigned.
- UDP-glucose + 6-O-phosphonato-beta-D-fructofuranose ⇌ UDP + 6-Phosphosucrose in the cytosol. UDP-glucose:D-fructose-6-phosphate 2-alpha-D-glucosyltransferase (EC 2.4.1.14), no gene assigned.
- CoA + NADP + 3-Oxopropanoate ⇌ H+ + NADPH + Malonyl-CoA in the cytosol. 3-oxopropanoate:NADP+ oxidoreductase (CoA-malonylating) (EC 1.2.1.18), no gene assigned.
- 17 H+ + 12 NADPH + 6 Malonyl-CoA + Isovaleryl-CoA → 6 CO2 + 5 H2O + 7 CoA + 12 NADP + fa11 in the cytosol. b-ketoacyl synthetase (Iso-C17:0), no gene assigned.
- ATP + CoA + fa11 → AMP + PPi + fa11coa in the cytosol. FACOAL170(ISO) (EC 6.2.1.2, 6.2.1.3), no gene assigned.
- 17 H+ + 12 NADPH + 6 Malonyl-CoA + 2-Methylbutyryl-CoA → 6 CO2 + 5 H2O + 7 CoA + 12 NADP + fa12 in the cytosol. b-ketoacyl synthetase (Anteiso-C17:0), no gene assigned.
- ATP + CoA + fa12 → AMP + PPi + fa12coa in the cytosol. FACOAL170(anteiso) (EC 6.2.1.2, 6.2.1.3), no gene assigned.
- ATP + 3-Phosphoglycerate ⇌ ADP + 1,3-Bisphospho-D-glycerate in the cytosol. ATP:3-phospho-D-glycerate 1-phosphotransferase (EC 2.7.2.3), no gene assigned.
- NAD + CoA + 4MOP → CO2 + NADH + Isovaleryl-CoA in the cytosol. 4-methyl-2-oxopentanoate:NAD+ oxidoreductase (CoA-mehtylpropanoylating) (EC 1.2.1.25), no gene assigned.
- Isopentenyldiphosphate + DMAPP ⇌ H+ + PPi + Geranyldiphosphate in the cytosol. Dimethylallyl-diphosphate:isopentenyl-diphosphate (EC 2.5.1.1), no gene assigned.
- Isopentenyldiphosphate + Geranyldiphosphate → H+ + PPi + Farnesyldiphosphate in the cytosol. Geranyl-diphosphate:isopentenyl-diphosphate geranyltrans-transferase (EC 2.5.1.10), no gene assigned.
- 8 Isopentenyldiphosphate + Farnesyldiphosphate → 8 H+ + 8 PPi + Bactoprenyl diphosphate in the cytosol. Undecaprenyl diphosphate synthase (EC 2.5.1.31), no gene assigned.
- Glyceraldehyde3-phosphate + Sedoheptulose7-phosphate ⇌ D-fructose-6-phosphate + D-Erythrose4-phosphate in the cytosol. sedoheptulose-7-phosphate:D-glyceraldehyde-3-phosphate glyceronetransferase (EC 2.2.1.2), no gene assigned.
- beta-D-Glucose 6-phosphate ⇌ D-fructose-6-phosphate in the cytosol. beta-D-Glucose 6-phosphate ketol-isomerase (EC 5.3.1.9), no gene assigned.
- H2O + D-Glucosamine1-phosphate ⇌ NH3 + D-fructose-6-phosphate in the cytosol. Glucosamine-6-phosphate deaminase, no gene assigned.
- NAD + Xylitol ⇌ H+ + NADH + D-Lyxulose in the cytosol. Xylitol:NAD+ 2-oxidoreductase (D-xylulose-forming) (EC 1.1.1.9), no gene assigned.
- NADP + D-Lyxitol ⇌ H+ + NADPH + D-Lyxulose in the cytosol. D-arabinitol:NADP+ oxidoreductase (EC 1.1.1.287), no gene assigned.
- H+ + ATP + dUMP ⇌ ADP + dUDP in the cytosol. ATP:dUMP phosphotransferase (EC 2.7.4.12, 2.7.4.13, 2.7.4.9), no gene assigned.
- ATP + Shikimate → H+ + ADP + 3-phosphoshikimate in the cytosol. ATP:shikimate 3-phosphotransferase (EC 2.7.1.71), no gene assigned.
- NADP + Shikimate ⇌ H+ + NADPH + 3-Dehydroshikimate in the cytosol. Shikimate:NADP+ 3-oxidoreductase (EC 1.1.1.25), no gene assigned.
- DAHP → Phosphate + 5-Dehydroquinate in the cytosol. 2-Dehydro-3-deoxy-D-arabino-heptonate 7-phosphate phosphate-lyase (cyclyzing) (EC 4.2.3.4, 4.6.1.3), no gene assigned.
- 5-Dehydroquinate → H2O + 3-Dehydroshikimate in the cytosol. 3-Dehydroquinate hydro-lyase (EC 4.2.1.10), no gene assigned.
- H+ + NADH + UDP-N-acetylglucosamine enolpyruvate → NAD + UDP-MurNAc in the cytosol. UDP-N-acetylmuramate:NADP+ oxidoreductase (EC 1.3.1.98, 1.1.1.158), no gene assigned.
- H+ + PRPP + Quinolinate → CO2 + PPi + Nicotinate ribonucleotide in the cytosol. Nicotinate-nucleotide:pyrophosphate phosphoribosyltransferase (carboxylating) (EC 2.4.2.19), no gene assigned.
- ATP + Nicotinate ribonucleotide ⇌ PPi + Deamido-NAD in the cytosol. ATP:nicotinamide-nucleotide adenylyltransferase (EC 2.7.7.18), no gene assigned.
- CTP + KDO → H+ + PPi + CMP-KDO in the cytosol. CTP:3-deoxy-D-manno-octulosonate cytidylyltransferase (EC 2.7.7.38), no gene assigned.
- H2O + alpha-Ribazole 5'-phosphate → Phosphate + alpha-Ribazole in the cytosol. alpha-ribazole 5-phosphate phosphatase (EC 3.1.3.73), no gene assigned.
- (S)-Hydroxyhexanoyl-CoA ⇌ H2O + (2E)-Hexenoyl-CoA in the cytosol. (S)-Hydroxyhexanoyl-CoA hydro-lyase (EC 4.2.1.17), no gene assigned.
- H+ + NADH + (2E)-Hexenoyl-CoA → NAD + Hexanoyl-CoA in the cytosol. trans-2-hexenoyl-CoA  reductase (NAD+) (EC 1.3.1.44), no gene assigned.
- Acetyl-CoA + Hexanoyl-CoA ⇌ CoA + 3-Oxooctanoyl-CoA in the cytosol. Hexanoyl-CoA:acetyl-CoA C-acyltransferase (EC 2.3.1.16), no gene assigned.
- 2,3-Dihydroxy-3-methylvalerate → H2O + 3MOP in the cytosol. (R)-2,3-Dihydroxy-3-methylpentanoate hydro-lyase (EC 4.2.1.9), no gene assigned.
- NAD + CoA + 3MOP → CO2 + NADH + 2-Methylbutyryl-CoA in the cytosol. (S)-3-methyl-2-oxopentanoate:NAD+ 2-oxidoreductase (CoA-methylbutanoylating) (EC 1.2.1.25), no gene assigned.
- Sedoheptulose7-phosphate ⇌ D-Glycero-D-manno-heptose7-phosphate in the cytosol. D-glycero-beta-D-manno-heptose-7-phosphate aldose-ketose-isomerase (EC 5.3.1.28), no gene assigned.
- ATP + D-Glycero-D-manno-heptose7-phosphate → H+ + ADP + D-Glycero-D-manno-heptose1-7-bisphosphate in the cytosol. ATP:D-glycero-beta-D-manno-heptose 7-phosphate 1-phosphotransferase (EC 2.7.1.167), no gene assigned.
- H2O + D-Glycero-D-manno-heptose1-7-bisphosphate → Phosphate + D-Glycero-D-manno-heptose1-phosphate in the cytosol. D-glycero-beta-D-manno-heptose 1,7-bisphosphate 7-phosphohydrolase (EC 3.1.3.82), no gene assigned.
- ATP + D-Glycero-D-manno-heptose1-phosphate ⇌ PPi + ADP-D-glycero-D-manno-heptose in the cytosol. ATP:D-glycero-beta-D-manno-heptose 1-phosphate adenylyltransferase (EC 2.7.7.70), no gene assigned.
- ADP-D-glycero-D-manno-heptose ⇌ ADP-L-glycero-D-manno-heptose in the cytosol. ADP-D-glycero-D-manno-heptose 6-epimerase (EC 5.1.3.20), no gene assigned.
- NAD + D-Lyxitol ⇌ H+ + NADH + D-Ribulose in the cytosol. D-arabinitol:NAD+ 2-oxidoreductase (D-ribulose-forming) (EC 1.1.1.250), no gene assigned.
- Phosphate [extracellular space] + 2 Na+ [extracellular space] ⇌ Phosphate [cytosol] + 2 Na+ [cytosol]. phosphate Na+ symporter, no gene assigned.
- Riboflavin [extracellular space] ⇌ Riboflavin [cytosol]. Riboflavin permease, no gene assigned.
- ATP + Riboflavin → H+ + ADP + FMN in the cytosol. ATP:riboflavin 5'-phosphotransferase (EC 2.7.1.26), no gene assigned.
- ATP + FMN ⇌ PPi + FAD in the cytosol. ATP:FMN adenylyltransferase (EC 2.7.7.2), no gene assigned.
- H+ [extracellular space] + L-Leucine [extracellular space] ⇌ H+ [cytosol] + L-Leucine [cytosol]. Branched chain amino acid:H+ symporter (Leucine), no gene assigned.
- H+ + NADPH + trdox → NADP + trdrd in the cytosol. NADPH:oxidized-thioredoxin oxidoreductase (EC 1.8.1.9, 1.6.4.5), no gene assigned.
- H+ [extracellular space] + L-Tyrosine [extracellular space] ⇌ H+ [cytosol] + L-Tyrosine [cytosol]. TYRt6 (EC 2.A.3.1.-), no gene assigned.
- H+ [extracellular space] + L-Phenylalanine [extracellular space] ⇌ H+ [cytosol] + L-Phenylalanine [cytosol]. PHEt6 (EC 2.A.3.1.-), no gene assigned.
- D-3-Hydroxydodecanoyl-[acp] → H2O + (2E)-Dodecenoyl-[acp] in the cytosol. (3R)-3-Hydroxybutanoyl-[acyl-carrier-protein] hydro-lyase (EC 2.3.1.85, 2.3.1.86, 4.2.1.58), no gene assigned.
- H+ [extracellular space] + Neu5Ac [extracellular space] ⇌ H+ [cytosol] + Neu5Ac [cytosol]. N-acetylneuraminate proton symport, no gene assigned.
- H+ [extracellular space] + L-Tryptophan [extracellular space] ⇌ H+ [cytosol] + L-Tryptophan [cytosol]. L-tryptophan transport in via proton symport (EC 2.A.3.1.-), no gene assigned.
- H+ + 5-Methyltetrahydrofolate + Corrinoid ⇌ Tetrahydrofolate + Methylcorrinoid in the cytosol. 5-Methyltetrahydrofolate:Corrinoid Co-methyltransferase (EC 2.1.1.258), no gene assigned.
- 2 H+ + Acetyl-CoA + Corrinoid ⇌ CoA + CO + Methylcorrinoid in the cytosol. acetyl-CoA:corrinoid protein O-acetyltransferase (EC 2.3.1.169), no gene assigned.
- H+ [extracellular space] + CO [cytosol] ⇌ H+ [cytosol] + CO [extracellular space]. CO transporter via diffusion, no gene assigned.
- ATP [cytosol] + CoA [cytosol] + H+ [extracellular space] + Palmitoleic acid [extracellular space] → H+ [cytosol] + AMP [cytosol] + PPi [cytosol] + Hexadecenoyl-CoA [cytosol]. fatty-acid-CoA ligase (hexadecenoate transport via vectoral Co-A coupling) (EC 6.2.1.2, 6.2.1.3), no gene assigned.
- ATP [cytosol] + CoA [cytosol] + H+ [extracellular space] + ocdca [extracellular space] → 2 H+ [cytosol] + AMP [cytosol] + PPi [cytosol] + strcoa [cytosol]. fatty-acid-CoA ligase (octadecanoate transport via vectoral Co-A coupling) (EC 6.2.1.2, 6.2.1.3), no gene assigned.
- H2O + two linked disacharide tetrapeptide murein units (uncrosslinked, middle of chain) ⇌ D-Alanine + two linked disacharide tetrapeptide and tripeptide murein units (uncrosslinked, middle of chain) in the cytosol. murein L,D-carboxypeptidase (murein4p4p) (periplasm) (EC 3.4.17.13), no gene assigned.
- H+ + H2O + FAD + D-Alanine → Pyruvate + NH3 + FADH2 in the cytosol. D-Amino acid dehydrogenase (EC 1.4.99.6), no gene assigned.
- H2O + two linked disacharide pentapeptide murein units (uncrosslinked, middle of chain) ⇌ two linked disacharide pentapeptide and tripeptide murein units (uncrosslinked, middle of chain) + Ala-Ala in the cytosol. murein L,D-carboxypeptidase (murein5p5p) (periplasm) (EC 3.4.17.13), no gene assigned.
- H+ [extracellular space] + Thiamin [extracellular space] ⇌ H+ [cytosol] + Thiamin [cytosol]. Thiamine transporter, no gene assigned.
- ATP + Thiamin → H+ + TPP + AMP in the cytosol. ATP:thiamine diphosphotransferase (EC 2.7.6.2), no gene assigned.
- Glycolaldehyde [extracellular space] ⇌ Glycolaldehyde [cytosol]. Glycoaldehydye reversible transport, no gene assigned.
- Dihydroneopterin ⇌ Glycolaldehyde + 2-amino-6-(hydroxymethyl)-7,8-dihydropteridin-4-ol in the cytosol. Dihydroneopterin aldolase, no gene assigned.
- ABEE + 2-amino-6-(hydroxymethyl)-7,8-dihydropteridin-4-ol ⇌ H2O + Dihydropteroate in the cytosol. Dihydropteroate synthase, no gene assigned.
- NAD + GTP → H+ + NADP + GDP in the cytosol. NAD kinase (GTP) (EC 2.7.1.23), no gene assigned.
- H+ [extracellular space] + Myristic acid [extracellular space] ⇌ H+ [cytosol] + Myristic acid [cytosol]. Tetradecanoate transport via proton symport, no gene assigned.
- 2 H+ + NH3 + NADPH + tetrahydrodipicolinate ⇌ NADP + meso-2,6-Diaminopimelate in the cytosol. diaminopimelate dehydrogenase, no gene assigned.
- 2 Na+ [extracellular space] + Sulfate [extracellular space] ⇌ Sulfate [cytosol] + 2 Na+ [cytosol]. sulfate transport via sodium symport, no gene assigned.
- ATP + Sulfate ⇌ PPi + APS in the cytosol. ATP:sulfate adenylyltransferase (EC 2.7.7.4), no gene assigned.
- APS + FADH2 → 2 H+ + AMP + FAD + Sulfite in the cytosol. AMP,sulfite:acceptor oxidoreductase (adenosine-5'-phosphosulfate-forming) (EC 1.8.99.2), no gene assigned.
- 3 H+ + 3 NADPH + Sulfite → 3 H2O + 3 NADP + H2S in the cytosol. hydrogen-sulfide:NADP+ oxidoreductase (EC 1.8.1.2), no gene assigned.
- H+ [cytosol] + H2S [cytosol] ⇌ H+ [extracellular space] + H2S [extracellular space]. h2s transport (periplasm), no gene assigned.
- Fumarate + S-Dihydroorotate → Succinate + Orotate in the cytosol. Fumarate dependent DHORD (EC 1.3.98.1, 1.3.3.1), no gene assigned.
- PRPP + Orotate → H+ + PPi + Orotidylic acid in the cytosol. Orotidine-5'-phosphate:diphosphate phospho-alpha-D-ribosyl-transferase (EC 2.4.2.10), no gene assigned.
- ATP + N-Acetyl-beta-D-glucosamine → H+ + ADP + N-Acetyl-D-glucosamine 6-phosphate in the cytosol. ATP:N-acetyl-D-glucosamine 6-phosphotransferase (EC 2.7.1.59), no gene assigned.
- N-Acetyl-D-glucosamine 6-phosphate ⇌ N-Acetyl-D-glucosamine1-phosphate in the cytosol. N-Acetyl-D-glucosamine 1-phosphate 1,6-phosphomutase (EC 5.4.2.3, 2.7.5.2), no gene assigned.
- UTP + N-Acetyl-D-glucosamine1-phosphate ⇌ PPi + UDP-N-acetylglucosamine in the cytosol. UTP:N-acetyl-alpha-D-glucosamine-1-phosphate uridylyltransferase (EC 2.7.7.23), no gene assigned.
- UDP-N-acetylglucosamine + HMA → ACP + UDP-3-O-(beta-hydroxymyristoyl)-N-acetylglucosamine in the cytosol. (R)-3-Hydroxytetradecanoly-[acyl-carrier-protein]:UDP-N-acetyl-glucosamine 3-O-(3-hydroxytetradecanoyl)transferase (EC 2.3.1.129), no gene assigned.
- D-mannose-6-phosphate ⇌ 6-O-phosphonato-beta-D-fructofuranose in the cytosol. D-mannose-6-phosphate aldose-ketose-isomerase (EC 5.3.1.8), no gene assigned.
- (2R)-2,3-dihydroxy-3-methylbutanoate → H2O + 3-Methyl-2-oxobutanoate in the cytosol. (R)-2,3-Dihydroxy-3-methylbutanoate hydro-lyase (EC 4.2.1.9), no gene assigned.
- 5 H2O + Maltoundecaose → D-Glucose + 5 Maltose in the extracellular space. alpha or beta glcosidase (acting on maltoundecaose) (EC 3.2.1.1), no gene assigned.
- H2O [cytosol] + ATP [cytosol] + D-Glucose [extracellular space] → H+ [cytosol] + D-Glucose [cytosol] + ADP [cytosol] + Phosphate [cytosol]. D-Glucose-ABC transport (EC 7.5.2.-), encoded by k141_436_2557_1403.
- D-Glucose + ATP → H+ + ADP + D-glucose-6-phosphate in the cytosol. ATP:D-glucose 6-phosphotransferase (EC 2.7.1.1, 2.7.1.2), no gene assigned.
- Maltose [extracellular space] + H+ [extracellular space] ⇌ H+ [cytosol] + Maltose [cytosol]. maltose transport in via proton symport, encoded by k141_436_2473_1403.
- Chorismate → Prephenate in the cytosol. Chorismate pyruvatemutase (EC 5.4.99.5), no gene assigned.
- H+ + Prephenate → CO2 + H2O + Phenylpyruvate in the cytosol. prephenate hydro-lyase (decarboxylating; phenylpyruvate-forming) (EC 4.2.1.51), no gene assigned.
- NAD + Prephenate → CO2 + NADH + p-hydroxyphenylpyruvate in the cytosol. Prephenate:NAD+ oxidoreductase(decarboxylating) (EC 1.3.1.12), no gene assigned.
- H2O + Glycocholate → Glycine + Cholate in the extracellular space. Glycocholate amidohydrolase (EC 3.5.1.24), no gene assigned.
- H+ [extracellular space] + Glycine [extracellular space] ⇌ H+ [cytosol] + Glycine [cytosol]. glycine transport in/out via proton symport (EC 2.A.3.1.-), encoded by k141_476_8206_6824.
- Na+ [extracellular space] + Glycine [extracellular space] ⇌ Glycine [cytosol] + Na+ [cytosol]. glycine transport in via sodium symport (periplasm), encoded by k141_476_8206_6824.
- ATP + Glycine + 5-Phosphoribosylamine → H+ + ADP + Phosphate + GAR in the cytosol. 5-Phospho-D-ribosylamine:glycine ligase (ADP-forming) (EC 6.3.4.13), no gene assigned.
- ATP + GDP ⇌ ADP + GTP in the cytosol. ATP:GDP phosphotransferase (EC 2.7.4.6), no gene assigned.
- H2O + Taurocholate → Cholate + Taurine in the extracellular space. Taurocholate amidohydrolase (EC 3.5.1.74), no gene assigned.
- Homocysteine + 5-Methyltetrahydrofolate → L-Methionine + Tetrahydrofolate in the cytosol. 5-Methyltetrahydrofolate:L-homocysteine S-methyltransferase (EC 2.1.1.13), no gene assigned.
- H2O + IMP → Phosphate + Inosine in the cytosol. Inosine 5'-monophosphate phosphohydrolase (EC 3.1.3.5), no gene assigned.
- H2O + AMP → Phosphate + Adenosine in the cytosol. Adenosine 5'-monophosphate phosphohydrolase (EC 3.1.3.5), no gene assigned.
- H2O + XMP → Phosphate + Xanthosine in the cytosol. Xanthosine 5'-phosphate phosphohydrolase (EC 3.1.3.5), no gene assigned.
- H2O + dGMP → Phosphate + Deoxyguanosine in the cytosol. 2'-Deoxyguanosine 5'-monophosphate phosphohydrolase (EC 3.1.3.5), no gene assigned.
- CoA [extracellular space] ⇌ CoA [cytosol]. CoA transporter, no gene assigned.
- H2O [cytosol] + ATP [cytosol] + Zn2+ [extracellular space] → H+ [cytosol] + ADP [cytosol] + Phosphate [cytosol] + Zn2+ [cytosol]. zinc transport via ABC system (EC 3.A.1.15.-, 7.2.2.s), encoded by k141_214_2395_611 or k141_255_13550_11283 or k141_331_17956_20220.
- H2O [cytosol] + ATP [cytosol] + Zn2+ [cytosol] → H+ [cytosol] + ADP [cytosol] + Phosphate [cytosol] + Zn2+ [extracellular space]. Zn2+-exporting ATPase (EC 3.6.3.5, 7.2.2.j), encoded by k141_214_2395_611 or k141_255_13550_11283 or k141_331_17956_20220.
- H2O [cytosol] + ATP [cytosol] + L-Glutamine [extracellular space] → H+ [cytosol] + ADP [cytosol] + Phosphate [cytosol] + L-Glutamine [cytosol]. ATP phosphohydrolase (polar-amino-acid-importing) (EC 3.6.3.21, 7.4.2.1), encoded by k141_440_2296_3150.
- L-Glutamine [extracellular space] + Na+ [extracellular space] ⇌ L-Glutamine [cytosol] + Na+ [cytosol]. Na+ Glutamine symporter, encoded by k141_476_8206_6824.
- L-Glutamine [extracellular space] + H+ [extracellular space] ⇌ H+ [cytosol] + L-Glutamine [cytosol]. L-glutamine reversible transport via proton symport, encoded by k141_476_8206_6824.
- L-Glutamine [cytosol] + H+ [extracellular space] → H+ [cytosol] + L-Glutamine [extracellular space]. L-glutamine transport in via proton antiport (vacuolar), encoded by k141_476_8206_6824.
- L-Glutamine + D-Ribulose5-phosphate + Glyceraldehyde3-phosphate → H+ + 3 H2O + Phosphate + L-Glutamate + Pyridoxal phosphate in the cytosol. Pyridoxal 5-phosphate synthase (EC 4.3.3.6), no gene assigned.
- L-Glutamine + Chorismate → Pyruvate + H+ + L-Glutamate + ABEE in the cytosol. para-aminobenzoate synthetase component II, no gene assigned.
- H2O [cytosol] + ATP [cytosol] + Co2+ [extracellular space] → H+ [cytosol] + ADP [cytosol] + Phosphate [cytosol] + Co2+ [cytosol]. Cobalt-ABC transport, encoded by k141_255_25450_23663 or k141_331_17956_20220.
- H2O [cytosol] + ATP [cytosol] + Co2+ [cytosol] → H+ [cytosol] + ADP [cytosol] + Phosphate [cytosol] + Co2+ [extracellular space]. Cobalt (Co+2) ABC transporter (periplasm), encoded by k141_255_25450_23663 or k141_331_17956_20220.
- H2O [cytosol] + ATP [cytosol] + Ni2+ [extracellular space] → H+ [cytosol] + ADP [cytosol] + Phosphate [cytosol] + Ni2+ [cytosol]. nickel transport via ABC system (EC 3.6.3.24, 7.2.2.i), encoded by k141_255_25450_23663 or k141_331_17956_20220 or k141_408_17594_16587 or k141_434_332_2953.
- H2O [cytosol] + ATP [cytosol] + Ni2+ [cytosol] → H+ [cytosol] + ADP [cytosol] + Phosphate [cytosol] + Ni2+ [extracellular space]. Nickle (Ni+2) ABC transporter (periplasm), encoded by k141_255_25450_23663 or k141_331_17956_20220 or k141_408_17594_16587 or k141_434_332_2953.
- H2O [cytosol] + ATP [cytosol] + L-Cysteine [extracellular space] → H+ [cytosol] + ADP [cytosol] + Phosphate [cytosol] + L-Cysteine [cytosol]. ATP phosphohydrolase (polar-amino-acid-importing) (EC 3.6.3.21), encoded by k141_440_2296_3150.
- H2O [cytosol] + ATP [cytosol] + L-Cysteine [cytosol] → H+ [cytosol] + ADP [cytosol] + Phosphate [cytosol] + L-Cysteine [extracellular space]. L-cysteine export via ABC system (cytoplasm to periplasm), encoded by k141_440_2296_3150.
- CTP + L-Cysteine + 4-phosphopantothenate → H+ + Phosphate + CDP + (R)-4'-Phosphopantothenoyl-L-cysteine in the cytosol. phosphopantothenate-cysteine ligase, no gene assigned.
- H+ + (R)-4'-Phosphopantothenoyl-L-cysteine → CO2 + Phosphopantetheine in the cytosol. N-[(R)-4'-Phosphopantothenoyl]-L-cysteine carboxy-lyase (EC 4.1.1.36), no gene assigned.
- ATP + Phosphopantetheine ⇌ PPi + Dephospho-CoA in the cytosol. ATP:pantetheine-4'-phosphate adenylyltransferase (EC 2.7.7.3), no gene assigned.
- ATP + Dephospho-CoA → H+ + ADP + CoA in the cytosol. ATP:dephospho-CoA 3'-phosphotransferase (EC 2.7.1.24), no gene assigned.
- H+ [extracellular space] + L-Asparagine [extracellular space] ⇌ H+ [cytosol] + L-Asparagine [cytosol]. L-asparagine transport in via proton symport, encoded by k141_476_8206_6824.
- L-Asparagine [cytosol] + H+ [extracellular space] → H+ [cytosol] + L-Asparagine [extracellular space]. L-asparagine transport in via proton antiport (vacuolar), encoded by k141_476_8206_6824.
- H2O [cytosol] + ATP [cytosol] + L-Asparagine [extracellular space] → H+ [cytosol] + ADP [cytosol] + Phosphate [cytosol] + L-Asparagine [cytosol]. L-asparagine transport via ABC system (periplasm) (EC 3.6.3.21), encoded by k141_440_2296_3150.
- H2O [cytosol] + ATP [cytosol] + Ca2+ [cytosol] → H+ [cytosol] + ADP [cytosol] + Phosphate [cytosol] + Ca2+ [extracellular space]. calcium efflux  via ABC system (EC 3.6.3.-, 3.6.3.8, 7.2.2.h), encoded by k141_331_17956_20220 or k141_344_6202_3578 or k141_430_1582_4242 or k141_44_2142_4.
- H2O [cytosol] + ATP [cytosol] + Ca2+ [extracellular space] → H+ [cytosol] + ADP [cytosol] + Phosphate [cytosol] + Ca2+ [cytosol]. calcium transport via ABC system (EC 3.6.3.-), encoded by k141_331_17956_20220 or k141_344_6202_3578 or k141_430_1582_4242 or k141_44_2142_4.
- H2O [cytosol] + ATP [cytosol] + Cd2+ [cytosol] → H+ [cytosol] + ADP [cytosol] + Phosphate [cytosol] + Cd2+ [extracellular space]. Cadmium-translocating P-type ATPase (EC 3.6.3.3, 3.6.3.46, 3.A.3.-.-), encoded by k141_255_13550_11283 or k141_331_17878_20232 or k141_430_1465_4146.
- H2O [cytosol] + ATP [cytosol] + Cd2+ [extracellular space] → H+ [cytosol] + ADP [cytosol] + Phosphate [cytosol] + Cd2+ [cytosol]. cadmium transport in via ABC system, encoded by k141_255_13550_11283 or k141_331_17878_20232 or k141_430_1465_4146.
- H2O [cytosol] + ATP [cytosol] + Cu2+ [cytosol] → H+ [cytosol] + ADP [cytosol] + Phosphate [cytosol] + Cu2+ [extracellular space]. Copper-transporting ATPase (EC 3.6.3.-, 3.6.3.4, 3.A.3.-.-), encoded by k141_255_13553_11298 or k141_331_17956_20220.
- H2O [cytosol] + ATP [cytosol] + Cu2+ [extracellular space] → H+ [cytosol] + ADP [cytosol] + Phosphate [cytosol] + Cu2+ [cytosol]. Copper transport via ABC system, encoded by k141_255_13553_11298 or k141_331_17956_20220.